One carbon pool by folate in Campylobacter jejuni subsp. jejuni (strain S3)
Subsystem of Path2Models BMID000000142668, a genome-scale metabolic model of Campylobacter jejuni subsp. jejuni (strain S3). It holds 18 reactions and 11 genes.
The model assigns no subsystems; reactions are grouped by the KEGG pathway of their KEGG reaction, so a group may be only a fragment of its pathway. Arrows are two-way because the pipeline did not curate directions.

reaction | equation | compartment | EC | gene rule | PMID
MNXR16754_i: 5,10-methylenetetrahydrofolate,NADPH:dUMP C-methyltransferase | H(+) + (6R)-5,10-methylenetetrahydrofolate + dUMP + NADPH <-> dTMP + NADP(+) + (6S)-5,6,7,8-tetrahydrofolate | intracellular | 2.1.1.148 | CJS3_0026 | -
MNXR3645_i: 5-methyltetrahydrofolate:NADP+ oxidoreductase | H(+) + (6R)-5,10-methylenetetrahydrofolate + NADPH <-> 5-methyltetrahydrofolate(2-) + NADP(+) | intracellular | 1.5.1.20, 1.7.99.5 | CJS3_1244 | -
MNXR3644_i: 5-methyltetrahydrofolate:NAD+ oxidoreductase | H(+) + NADH(2-) + (6R)-5,10-methylenetetrahydrofolate <-> 5-methyltetrahydrofolate(2-) + NAD(+) | intracellular | 1.5.1.20 | CJS3_1244 | -
MNXR3495_i: 5-Methyltetrahydrofolate:L-homocysteine S-methyltransferase | L-methionine zwitterion + (6S)-5,6,7,8-tetrahydrofolate <-> homocysteine zwitterion + 5-methyltetrahydrofolate(2-) | intracellular | 2.1.1.13, 2.1.1.14 | CJS3_1243 | -
MNXR8683_i: 5-methyltetrahydrofolate:ferredoxin oxidoreductase | 2 H(+) + 2 reduced ferredoxin + (6R)-5,10-methylenetetrahydrofolate <-> 2 oxidized ferredoxin + 5-methyltetrahydrofolate(2-) | intracellular | 1.5.7.1 | CJS3_1244 | -
MNXR3643_i: 5,10-methylenetetrahydrofolate:NAD+ oxidoreductase | (6R)-5,10-methylenetetrahydrofolate + NAD(+) <-> NADH(2-) + (6R)-5,10-methenyltetrahydrofolate | intracellular | 1.5.1.15, 1.5.1.5 | CJS3_0899 | -
MNXR15637_i: R04326 | H2O + N(1)-(5-phospho-D-ribosyl)glycinamide(1-) + (6R)-5,10-methenyltetrahydrofolate <-> 2 H(+) + N(2)-formyl-N(1)-(5-phospho-D-ribosyl)glycinamide(2-) + (6S)-5,6,7,8-tetrahydrofolate | intracellular | 2.1.2.2 | CJS3_0183 | -
MNXR2551_i: 10-Formyltetrahydrofolate:5'-phosphoribosylglycinamide formyltransferase | H(+) + N(2)-formyl-N(1)-(5-phospho-D-ribosyl)glycinamide(2-) + (6S)-5,6,7,8-tetrahydrofolate <-> 10-formyltetrahydrofolate(2-) + N(1)-(5-phospho-D-ribosyl)glycinamide(1-) | intracellular | 2.1.2.2 | CJS3_0183 or CJS3_0997 | -
MNXR588_i: 10-Formyltetrahydrofolate:5'-phosphoribosyl-5-amino-4-imidazolecarboxamide formyltransferase | 10-formyltetrahydrofolate(2-) + 5-amino-1-(5-phospho-D-ribosyl)imidazole-4-carboxamide(2-) <-> 5-formamido-1-(5-phospho-D-ribosyl)imidazole-4-carboxamide(2-) + (6S)-5,6,7,8-tetrahydrofolate | intracellular | 2.1.2.3 | CJS3_0997 or CJS3_0183 | -
MNXR2619_i: 5,10-Methylenetetrahydrofolate:glycine hydroxymethyltransferase | (6R)-5,10-methylenetetrahydrofolate + H2O + glycine <-> L-serine + (6S)-5,6,7,8-tetrahydrofolate | intracellular | 2.1.2.1 | CJS3_0392 | -
MNXR2317_i: 10-Formyltetrahydrofolate amidohydrolase | H2O + 10-formyltetrahydrofolate(2-) <-> H(+) + formate + (6S)-5,6,7,8-tetrahydrofolate | intracellular | 3.5.1.10 | CJS3_0838 | -
MNXR2319_i: Formate:tetrahydrofolate ligase (ADP-forming) | ATP + formate + (6S)-5,6,7,8-tetrahydrofolate <-> 10-formyltetrahydrofolate(2-) + ADP + phosphate | intracellular | 3.5.4.9, 6.3.4.3 | CJS3_0183 or CJS3_0997 | -
MNXR3641_i: 5,10-Methenyltetrahydrofolate 5-hydrolase (decyclizing) | H2O + (6R)-5,10-methenyltetrahydrofolate <-> H(+) + 10-formyltetrahydrofolate(2-) | intracellular | 3.5.4.9, 6.3.4.3 | CJS3_0899 | -
MNXR55425_i: 10-Formyltetrahydrofolate:L-methionyl-tRNA N-formyltransferase | (6S)-5,6,7,8-tetrahydrofolate + N-formylmethionyl-tRNA(fMet) <-> 10-formyltetrahydrofolate(2-) + Met-tRNA(Met) | intracellular | 2.1.2.9 | CJS3_0097 or CJS3_1420 | -
MNXR14750_i: 5,10-Methylenetetrahydrofolate:D-alanine 2-hydroxymethyltransferase | D-alanine zwitterion + (6R)-5,10-methylenetetrahydrofolate + H2O <-> 2-methylserine zwitterion + (6S)-5,6,7,8-tetrahydrofolate | intracellular | 2.1.2.7 | CJS3_0392 | -
MNXR55550_i: S-aminomethyldihydrolipoylprotein:(6S)-tetrahydrofolate aminomethyltransferase (ammonia-forming) | NH4(+) + dihydrolipoylprotein + (6R)-5,10-methylenetetrahydrofolate <-> (6S)-5,6,7,8-tetrahydrofolate + S(8)-aminomethyldihydrolipoylprotein | intracellular | 2.1.2.10 | CJS3_0392 | -
MNXR3642_i: 5,10-methylenetetrahydrofolate:NADP+ oxidoreductase | (6R)-5,10-methylenetetrahydrofolate + NADP(+) <-> (6R)-5,10-methenyltetrahydrofolate + NADPH | intracellular | 1.5.1.5 | CJS3_0899 | -
MNXR55443_i: 5-Formyltetrahydrofolate cyclo-ligase (ADP-forming) | H(+) + ATP + 5-Formyltetrahydrofolate <-> H(+) + (6R)-5,10-methenyltetrahydrofolate + ADP + phosphate | intracellular | 6.3.3.2 | CJS3_1251 | -

Genes: CJS3_0183, CJS3_0997, CJS3_0026, CJS3_0392, CJS3_0838, CJS3_1244, CJS3_0899, CJS3_1251, CJS3_0097, CJS3_1420, CJS3_1243